One subsystem of Generated from BioCyc Pathway/Genome Database (streppneumo/isp), a genome-scale metabolic model of an organism or community that the file does not name: 3 reactions.
The model file names no subsystems; reactions are grouped by the subsystem or pathway that their identifiers have in BiGG, VMH, KEGG or MetaCyc, so a group may be only a fragment of its pathway.

1. Carbon-dioxide:L-glutamine amido-ligase (ADP-forming,
   2 ATP: C10H12N5O13P3 + L-glutamine: C5H10N2O3 + bicarbonate: CHO3 + H2O: H2O -> L-glutamate: C5H8NO4 + carbamoyl-phosphate: CH2NO5P + 2 ADP: C10H12N5O10P2 + phosphate: HO4P + 2 H+: H  (CCO-CYTOSOL)

2. L-Citrulline:L-aspartate ligase (AMP-forming)
   L-aspartate: C4H6NO4 + L-citrulline: C6H13N3O3 + ATP: C10H12N5O13P3 -> H+: H + L-arginino-succinate: C10H17N4O6 + diphosphate: HO7P2 + AMP: C10H12N5O7P  (CCO-CYTOSOL)

3. N-(L-Argininosuccinate) arginie-lyase
   L-arginino-succinate: C10H17N4O6 -> L-arginine: C6H15N4O2 + fumarate: C4H2O4  (CCO-CYTOSOL)

Subsystem: L-arginine biosynthesis I (via L-ornithine)